One subsystem of 2702.348 (emmamglass/Gardnerella-Interactions), a genome-scale metabolic model of Gardnerella vaginalis: 3 reactions and 3 genes.
The model file names no subsystems; reactions are grouped by the subsystem or pathway that their identifiers have in BiGG, VMH, KEGG or MetaCyc, so a group may be only a fragment of its pathway.
The model names genes by KEGG entries, such as lgl:AO203_08880. These are probably homologs, not this organism's own genes.

- 5-Fluoromuconolactone + H2O <-> F- + 2 H+ + Maleylacetate in the cytosol. 5-fluoromuconolactone lactonohydrolase (EC 3.1.1.45), encoded by lgl:AO203_08880 or put:PT7_0456.
- 4-Fluoromuconolactone + H2O <-> 2 H+ + F- + Maleylacetate in the cytosol. 4-fluoromuconolactone lactonohydrolase (EC 3.1.1.45), encoded by lgl:AO203_08880 or put:PT7_0456.
- 4-Fluoromuconolactone -> 3-Fluoro-cis,cis-muconate + H+ in the cytosol. 4-fluoromuconolactone lyase (decyclizing) (EC 5.5.1.1), encoded by bfd:NCTC4823_00647.

Subsystem: Fluorobenzoate degradation